Selenoamino acid metabolism in Enterococcus faecalis TX0630
Subsystem of AGORA2 Enterococcus faecalis TX0630, a genome-scale metabolic model of Enterococcus faecalis TX0630, version 2.01. It holds 5 reactions and 8 genes.

1. Cystathionine Gamma-Lyase (HMR_7137), EC 4.4.1.1
   H2O + selenomethionine <=> 2-Oxobutanoate + Methaneselenol + Ammonium  (cytosol)
   Genes: 749508.3.350.peg

2. Se-Adenosylselenohomocysteine Hydrolase (SEAHCYSHYD), EC 3.3.1.1
   H2O + Se-Adenosylselenohomocysteine => Adenosine + Selenohomocysteine  (cytosol)
   Genes: HMPREF9511_RS17470 or WP_002380988.1

3. Selanocystathionine Beta-Synthase (SELCYSTS), EC 4.2.1.22
   Selenohomocysteine + L-serine => H2O + Selenocystathionine  (cytosol)
   Genes: HMPREF9511_RS05855

4. Selenophosphate Synthase (SELNPS), EC 2.7.9.3
   ATP + H2O + Selenide => AMP + phosphate + Selenophosphate  (cytosol)
   Genes: HMPREF9511_RS07110

5. selenocysteine synthase (SELCYSS), EC 2.9.1.1
   Selenophosphate + L-Seryl-tRNA(Sec) => H+ + phosphate + L-Selenocysteinyl-tRNA(Sec)  (cytosol)
   Genes: WP_002357461.1 or WP_002384145.1 or HMPREF9511_RS06865